Carbon fixation pathways in prokaryotes in Neorickettsia sennetsu (strain Miyayama)
Subsystem of Path2Models BMID000000141174, a genome-scale metabolic model of Neorickettsia sennetsu (strain Miyayama). It holds 16 reactions and 24 genes.
The model assigns no subsystems; reactions are grouped by the KEGG pathway of their KEGG reaction, so a group may be only a fragment of its pathway. Arrows are two-way because the pipeline did not curate directions.

1. Succinate:CoA ligase (ADP-forming), EC 6.2.1.4, 6.2.1.5
   ADP + phosphate + succinyl-CoA(5-) <=> CoA + succinate(2-) + ATP  (intracellular)
   Genes: NSE_0250 or NSE_0251

2. Succinate:(acceptor) oxidoreductase, EC 1.3.5.1, 1.3.99.1
   H(+) + succinate(2-) + FAD <=> H(+) + FADH2 + fumarate(2-)  (intracellular)
   Genes: NSE_0047 or NSE_0048 or NSE_0376 or NSE_0534

3. (S)-malate hydro-lyase (fumarate-forming), EC 4.2.1.2
   H2O + fumarate(2-) <=> (S)-malate  (intracellular)
   Genes: NSE_0056

4. (S)-malate:NAD+ oxidoreductase, EC 1.1.1.299, 1.1.1.37, 1.1.1.38
   H(+) + NADH(2-) + oxaloacetate <=> NAD(+) + (S)-malate  (intracellular)
   Genes: NSE_0956

5. succinyl-CoA:malate CoA-transferase, EC 2.8.3.-
   succinyl-CoA(5-) + (S)-malate <=> (S)-malyl-CoA + succinate(2-)  (intracellular)
   Genes: NSE_0250 or NSE_0251

6. isocitrate hydro-lyase (cis-aconitate-forming), EC 4.2.1.3
   H2O + cis-aconitate(3-) <=> isocitrate(3-)  (intracellular)
   Genes: NSE_0600

7. Isocitrate:NADP+ oxidoreductase (decarboxylating), EC 1.1.1.42
   CO(2) + 2-oxoglutarate + NADPH <=> NADP(+) + isocitrate(3-)  (intracellular)
   Genes: NSE_0172

8. 5,10-methylenetetrahydrofolate:NADP+ oxidoreductase, EC 1.5.1.5
   (6R)-5,10-methylenetetrahydrofolate + NADP(+) <=> (6R)-5,10-methenyltetrahydrofolate + NADPH  (intracellular)
   Genes: NSE_0821

9. 5,10-Methenyltetrahydrofolate 5-hydrolase (decyclizing), EC 3.5.4.9, 6.3.4.3
   H2O + (6R)-5,10-methenyltetrahydrofolate <=> H(+) + 10-formyltetrahydrofolate(2-)  (intracellular)
   Genes: NSE_0821

10. Formate:tetrahydrofolate ligase (ADP-forming), EC 3.5.4.9, 6.3.4.3
   ATP + formate + (6S)-5,6,7,8-tetrahydrofolate <=> 10-formyltetrahydrofolate(2-) + ADP + phosphate  (intracellular)
   Genes: NSE_0185 or NSE_0474

11. citrate hydro-lyase (cis-aconitate-forming), EC 4.2.1.3, 4.2.1.4
   H2O + cis-aconitate(3-) <=> citrate  (intracellular)
   Genes: NSE_0600

12. acetyl-CoA:oxaloacetate C-acetyltransferase [(pro-S)-carboxymethyl-forming, ADP-phosphorylating], EC 2.3.3.8, 4.1.3.6
   CoA + citrate + ATP <=> acetyl-CoA(4-) + oxaloacetate + ADP + phosphate  (intracellular)
   Genes: NSE_0730

13. pyruvate:ferredoxin 2-oxidoreductase (CoA-acetylating), EC 1.2.7.-, 1.2.7.1
   H(+) + CO(2) + reduced ferredoxin + acetyl-CoA(4-) <=> CoA + oxidized ferredoxin + pyruvate  (intracellular)
   Genes: NSE_0463 or NSE_0671 or NSE_0746 or NSE_0802 or NSE_0953

14. 2-oxoglutarate:ferredoxin oxidoreductase (decarboxylating), EC 1.2.7.3
   2 H(+) + CO(2) + 2 reduced ferredoxin + succinyl-CoA(5-) <=> CoA + 2 oxidized ferredoxin + 2-oxoglutarate  (intracellular)
   Genes: NSE_0463 or NSE_0548 or NSE_0578 or NSE_0671

15. ATP:pyruvate,phosphate phosphotransferase, EC 2.7.9.1
   pyruvate + ATP + phosphate <=> H(+) + diphosphate(3-) + AMP + phosphoenolpyruvate  (intracellular)
   Genes: NSE_0369

16. Propanoyl-CoA:carbon-dioxide ligase (ADP-forming), EC 6.4.1.3
   H(+) + (S)-methylmalonyl-CoA(5-) + ADP + phosphate <=> ATP + bicarbonate + propionyl-CoA(4-)  (intracellular)
   Genes: NSE_0796 or NSE_0815